A KEGG organism pathway
Organism: Helicobacter pylori HUP-B14 (Prokaryotes > Bacteria > Campylobacterota > Helicobacter)
Derived from the reference map by orthology, which does not show that the pathway is active here.

Reaction sequence 1 (genes listed for only part of it)
(1) CO2 + D-Ribulose 1,5-bisphosphate => 3-Phospho-D-glycerate. Reaction R00024. No gene is listed for this step.
(2) 3-Phospho-D-glycerate => 3-Phospho-D-glyceroyl phosphate. ATP + 3-Phospho-D-glycerate <=> ADP + 3-Phospho-D-glyceroyl phosphate (R01512, EC 2.7.2.3). Catalysed by phosphoglycerate kinase: pgk (HPB14_06435).
(3) 3-Phospho-D-glyceroyl phosphate => D-Glyceraldehyde 3-phosphate. D-Glyceraldehyde 3-phosphate + Orthophosphate + NAD+ <=> 3-Phospho-D-glyceroyl phosphate + NADH + H+ (R01061, EC 1.2.1.12). Catalysed by glyceraldehyde 3-phosphate dehydrogenase (phosphorylating): HPB14_04480, HPB14_06440.
(4) D-Glyceraldehyde 3-phosphate <=> Glycerone phosphate (R01015, EC 5.3.1.1). Catalysed by triosephosphate isomerase (TIM): tpiA (HPB14_00940).
(5) D-Glyceraldehyde 3-phosphate + Glycerone phosphate => D-Fructose 1,6-bisphosphate. D-Fructose 1,6-bisphosphate <=> Glycerone phosphate + D-Glyceraldehyde 3-phosphate (R01068, EC 4.1.2.13). Catalysed by fructose-bisphosphate aldolase, class II: HPB14_00850.
(6) D-Fructose 1,6-bisphosphate => D-Fructose 6-phosphate. D-Fructose 1,6-bisphosphate + H2O <=> D-Fructose 6-phosphate + Orthophosphate (R00762, EC 3.1.3.11). Catalysed by fructose-1,6-bisphosphatase I: HPB14_07470.
(7) D-Fructose 6-phosphate + D-Glyceraldehyde 3-phosphate <=> D-Erythrose 4-phosphate + D-Xylulose 5-phosphate (R01067, EC 2.2.1.1). Catalysed by transketolase: HPB14_01740.
(8) D-Erythrose 4-phosphate + Glycerone phosphate => Sedoheptulose 1,7-bisphosphate. Sedoheptulose 1,7-bisphosphate <=> Glycerone phosphate + D-Erythrose 4-phosphate (R01829, EC 4.1.2.13). Catalysed by fructose-bisphosphate aldolase, class II: HPB14_00850.
(9) From the product of step 7: D-Erythrose 4-phosphate + D-Fructose 6-phosphate => Sedoheptulose 7-phosphate + D-Glyceraldehyde 3-phosphate. Sedoheptulose 7-phosphate + D-Glyceraldehyde 3-phosphate <=> D-Erythrose 4-phosphate + D-Fructose 6-phosphate (R08575, EC 2.2.1.2). Catalysed by transaldolase: HPB14_07195.
(10) From the product of step 8: Sedoheptulose 1,7-bisphosphate => Sedoheptulose 7-phosphate. Reaction R01845. No gene is listed for this step.
(11) Sedoheptulose 7-phosphate + D-Glyceraldehyde 3-phosphate <=> D-Ribose 5-phosphate + D-Xylulose 5-phosphate (R01641, EC 2.2.1.1). Catalysed by transketolase: HPB14_01740.
(12) D-Ribose 5-phosphate <=> D-Ribulose 5-phosphate (R01056, EC 5.3.1.6). Catalysed by ribose 5-phosphate isomerase B: HPB14_03820.
(13) From the product of step 11: D-Xylulose 5-phosphate => D-Ribulose 5-phosphate. D-Ribulose 5-phosphate <=> D-Xylulose 5-phosphate (R01529, EC 5.1.3.1). Catalysed by ribulose-phosphate 3-epimerase: HPB14_07465.
(14) D-Ribulose 5-phosphate => D-Ribulose 1,5-bisphosphate. Reaction R01523. No gene is listed for this step.

The pathway described above: Carbon fixation in photosynthetic organisms - Helicobacter pylori HUP-B14
KEGG pathway hcn00710
Class: Metabolism > Energy metabolism
